beta-Alanine metabolism - Alteromonas sp. OM2203
KEGG pathway altz00410
Organism: Alteromonas sp. OM2203 (Prokaryotes > Bacteria > other Gammaproteobacteria > Alteromonas)
The steps and any description are KEGG's general ones. This genome's genes are matched to them by orthology.
Only part of this genome's gene assignments is listed here.
Class: Metabolism > Metabolism of other amino acids

[Reactions]
  Propenoyl-CoA <=> 3-Hydroxypropionyl-CoA. 3-Hydroxypropionyl-CoA <=> Propenoyl-CoA + H2O (R03045, EC 4.2.1.17). Catalysed by 3-hydroxyacyl-CoA dehydrogenase / enoyl-CoA hydratase / 3-hydroxybutyryl-CoA epimerase: fadJ (ACM0P2_06480); 3-hydroxyacyl-CoA dehydrogenase / enoyl-CoA hydratase / 3-hydroxybutyryl-CoA epimerase / enoyl-CoA isomerase: fadB (ACM0P2_02580).
  beta-Alanine => Pantothenate. ATP + (R)-Pantoate + beta-Alanine <=> AMP + Diphosphate + Pantothenate (R02473, EC 6.3.2.1). Catalysed by pantoate--beta-alanine ligase: panC (ACM0P2_17930).
